One subsystem of Tepidimicrobiaceae_MAG_06_testmultiplegenomes (TheMEMOLab/SalmonMicrobialGenomeAtlas_SMGA), a genome-scale metabolic model of an organism or community that the file does not name: 3 reactions and 5 genes.

reaction | equation | compartment | EC | gene rule | PMID
Acetyl Coenzyme A Carboxylase | Acetyl-CoA + ATP + Bicarbonate -> ADP + H+ + Malonyl-CoA + phosphate | cytosol | 6.4.1.2 | Tepidimicrobiaceae_MAG_06__testmultiplegenomes.RAST.CDS.1481 or Tepidimicrobiaceae_MAG_06__testmultiplegenomes.RAST.CDS.1481 | -
Malonyl Coenzyme A-Acp Transacylase | acyl carrier protein + Malonyl-CoA <-> CoA + Malonyl-[acyl-carrier protein] | cytosol | 2.3.1.-, 2.3.1.0, 2.3.1.39 | (Tepidimicrobiaceae_MAG_06__testmultiplegenomes.RAST.CDS.250 or Tepidimicrobiaceae_MAG_06__testmultiplegenomes.RAST.CDS.1341) or (Tepidimicrobiaceae_MAG_06__testmultiplegenomes.RAST.CDS.2056 or Tepidimicrobiaceae_MAG_06__testmultiplegenomes.RAST.CDS.1343) | -
Acetyl Coenzyme A Acp Transacylase | acyl carrier protein + Acetyl-CoA <-> Acetyl-ACP + CoA | cytosol | 2.3.1.-, 2.3.1.179, 2.3.1.180 | Tepidimicrobiaceae_MAG_06__testmultiplegenomes.RAST.CDS.1341 or Tepidimicrobiaceae_MAG_06__testmultiplegenomes.RAST.CDS.250 | -

Genes: Tepidimicrobiaceae_MAG_06__testmultiplegenomes.RAST.CDS.1481, Tepidimicrobiaceae_MAG_06__testmultiplegenomes.RAST.CDS.1341, Tepidimicrobiaceae_MAG_06__testmultiplegenomes.RAST.CDS.250, Tepidimicrobiaceae_MAG_06__testmultiplegenomes.RAST.CDS.2056, Tepidimicrobiaceae_MAG_06__testmultiplegenomes.RAST.CDS.1343

Subsystem: Fatty acid oxidation